A KEGG organism pathway
Organism: Alicyclobacillus acidocaldarius subsp. acidocaldarius DSM 446 (Prokaryotes > Bacteria > Bacilli > Alicyclobacillus)
Derived from the reference map by orthology, which does not show that the pathway is active here.

## Reaction sequence 1
1. Pyruvate => (S)-2-Acetolactate. (S)-2-Acetolactate + CO2 <=> 2 Pyruvate (R00226, EC 2.2.1.6). Catalysed by acetolactate synthase I/II/III large subunit: Aaci_2229; acetolactate synthase I/III small subunit: Aaci_2228.
2. (S)-2-Acetolactate <=> 3-Hydroxy-3-methyl-2-oxobutanoic acid (R05071, EC 1.1.1.86). Catalysed by ketol-acid reductoisomerase: Aaci_2227.
3. 3-Hydroxy-3-methyl-2-oxobutanoic acid => (R)-2,3-Dihydroxy-3-methylbutanoate. (R)-2,3-Dihydroxy-3-methylbutanoate + NADP+ <=> 3-Hydroxy-3-methyl-2-oxobutanoic acid + NADPH + H+ (R04440, EC 1.1.1.86). Catalysed by ketol-acid reductoisomerase: Aaci_2227.
  Alternative to steps 2-3: (S)-2-Acetolactate => (R)-2,3-Dihydroxy-3-methylbutanoate. (R)-2,3-Dihydroxy-3-methylbutanoate + NADP+ <=> (S)-2-Acetolactate + NADPH + H+ (R04439, EC 1.1.1.86). Catalysed by ketol-acid reductoisomerase: Aaci_2227.
4. (R)-2,3-Dihydroxy-3-methylbutanoate => 3-Methyl-2-oxobutanoic acid. (R)-2,3-Dihydroxy-3-methylbutanoate <=> 3-Methyl-2-oxobutanoic acid + H2O (R04441, EC 4.2.1.9). Catalysed by dihydroxy-acid dehydratase: Aaci_2230.
5. 3-Methyl-2-oxobutanoic acid <=> L-Valine. L-Valine + 2-Oxoglutarate <=> 3-Methyl-2-oxobutanoic acid + L-Glutamate (R01214, EC 2.6.1.42). Catalysed by branched-chain amino acid aminotransferase: Aaci_2232.
6. New starting compound: 2-Oxobutanoate => (S)-2-Aceto-2-hydroxybutanoate. Pyruvate + 2-Oxobutanoate <=> (S)-2-Aceto-2-hydroxybutanoate + CO2 (R08648, EC 2.2.1.6). Catalysed by acetolactate synthase I/II/III large subunit: Aaci_2229; acetolactate synthase I/III small subunit: Aaci_2228.
7. (S)-2-Aceto-2-hydroxybutanoate <=> (R)-3-Hydroxy-3-methyl-2-oxopentanoate (R05069, EC 1.1.1.86). Catalysed by ketol-acid reductoisomerase: Aaci_2227.
8. (R)-3-Hydroxy-3-methyl-2-oxopentanoate => (R)-2,3-Dihydroxy-3-methylpentanoate. (R)-2,3-Dihydroxy-3-methylpentanoate + NADP+ <=> (R)-3-Hydroxy-3-methyl-2-oxopentanoate + NADPH + H+ (R05068, EC 1.1.1.86). Catalysed by ketol-acid reductoisomerase: Aaci_2227.
9. (R)-2,3-Dihydroxy-3-methylpentanoate => (S)-3-Methyl-2-oxopentanoic acid. (R)-2,3-Dihydroxy-3-methylpentanoate <=> (S)-3-Methyl-2-oxopentanoic acid + H2O (R05070, EC 4.2.1.9). Catalysed by dihydroxy-acid dehydratase: Aaci_2230.
10. (S)-3-Methyl-2-oxopentanoic acid <=> L-Isoleucine. L-Isoleucine + 2-Oxoglutarate <=> (S)-3-Methyl-2-oxopentanoic acid + L-Glutamate (R02199, EC 2.6.1.42). Catalysed by branched-chain amino acid aminotransferase: Aaci_2232.

## Reaction sequence 2
1. L-Aspartate => 4-Phospho-L-aspartate. ATP + L-Aspartate <=> ADP + 4-Phospho-L-aspartate (R00480, EC 2.7.2.4). Catalysed by aspartate kinase: Aaci_1230, Aaci_1449.
2. 4-Phospho-L-aspartate => L-Aspartate 4-semialdehyde. L-Aspartate 4-semialdehyde + Orthophosphate + NADP+ <=> 4-Phospho-L-aspartate + NADPH + H+ (R02291, EC 1.2.1.11). Catalysed by aspartate-semialdehyde dehydrogenase: Aaci_1448.
3. L-Aspartate 4-semialdehyde => (2S,4S)-4-Hydroxy-2,3,4,5-tetrahydrodipicolinate. L-Aspartate 4-semialdehyde + Pyruvate <=> (2S,4S)-4-Hydroxy-2,3,4,5-tetrahydrodipicolinate + H2O (R10147, EC 4.3.3.7). Catalysed by 4-hydroxy-tetrahydrodipicolinate synthase: Aaci_0341, Aaci_1450.
4. (2S,4S)-4-Hydroxy-2,3,4,5-tetrahydrodipicolinate => 2,3,4,5-Tetrahydrodipicolinate. 2,3,4,5-Tetrahydrodipicolinate + NAD+ + H2O <=> (2S,4S)-4-Hydroxy-2,3,4,5-tetrahydrodipicolinate + NADH + H+ (R04198, EC 1.17.1.8). Catalysed by 4-hydroxy-tetrahydrodipicolinate reductase: Aaci_1656. Alternatively: 2,3,4,5-Tetrahydrodipicolinate + NADP+ + H2O <=> (2S,4S)-4-Hydroxy-2,3,4,5-tetrahydrodipicolinate + NADPH + H+ (R04199, EC 1.17.1.8). Catalysed by 4-hydroxy-tetrahydrodipicolinate reductase: Aaci_1656.
5. 2,3,4,5-Tetrahydrodipicolinate => N-Acetyl-L-2-amino-6-oxopimelate. 2,3,4,5-Tetrahydrodipicolinate + Acetyl-CoA + H2O <=> N-Acetyl-L-2-amino-6-oxopimelate + CoA (R04364, EC 2.3.1.89). Catalysed by tetrahydrodipicolinate N-acetyltransferase: Aaci_2833.
6. N-Acetyl-L-2-amino-6-oxopimelate => N6-Acetyl-LL-2,6-diaminoheptanedioate. N6-Acetyl-LL-2,6-diaminoheptanedioate + 2-Oxoglutarate <=> N-Acetyl-L-2-amino-6-oxopimelate + L-Glutamate (R04467, EC 2.6.1.-). Catalysed by aminotransferase: Aaci_2836.
7. N6-Acetyl-LL-2,6-diaminoheptanedioate => LL-2,6-Diaminoheptanedioate. N6-Acetyl-LL-2,6-diaminoheptanedioate + H2O <=> Acetate + LL-2,6-Diaminoheptanedioate (R02733, EC 3.5.1.47). Catalysed by N-acetyldiaminopimelate deacetylase: Aaci_2834.
8. LL-2,6-Diaminoheptanedioate <=> meso-2,6-Diaminoheptanedioate (R02735, EC 5.1.1.7). Catalysed by diaminopimelate epimerase: Aaci_1893.
9. meso-2,6-Diaminoheptanedioate => L-Lysine. meso-2,6-Diaminoheptanedioate <=> L-Lysine + CO2 (R00451, EC 4.1.1.20). Catalysed by diaminopimelate decarboxylase: Aaci_0732.

## Reaction sequence 3 (genes listed for only part of it)
1. L-Aspartate => 4-Phospho-L-aspartate. Reaction R00480 (Aaci_1230, Aaci_1449), as in step 1 of reaction sequence 2.
2. 4-Phospho-L-aspartate => L-Aspartate 4-semialdehyde. Reaction R02291 (Aaci_1448), as in step 2 of reaction sequence 2.
3. L-Aspartate 4-semialdehyde => L-Homoserine. L-Homoserine + NAD+ <=> L-Aspartate 4-semialdehyde + NADH + H+ (R01773, EC 1.1.1.3). Catalysed by homoserine dehydrogenase: Aaci_0299, Aaci_2233. Alternatively: L-Homoserine + NADP+ <=> L-Aspartate 4-semialdehyde + NADPH + H+ (R01775, EC 1.1.1.3). Catalysed by homoserine dehydrogenase: Aaci_0299, Aaci_2233.
4. L-Homoserine => O-Succinyl-L-homoserine. Succinyl-CoA + L-Homoserine <=> CoA + O-Succinyl-L-homoserine (R01777, EC 2.3.1.46). Catalysed by homoserine O-succinyltransferase/O-acetyltransferase: Aaci_1956.
5. O-Succinyl-L-homoserine => L-Cystathionine. O-Succinyl-L-homoserine + L-Cysteine <=> L-Cystathionine + Succinate (R03260, EC 2.5.1.48). Catalysed by cystathionine gamma-synthase: Aaci_0900.
6. From the product of step 3: L-Homoserine => O-Phospho-L-homoserine. ATP + L-Homoserine <=> ADP + O-Phospho-L-homoserine (R01771, EC 2.7.1.39). Catalysed by homoserine kinase: Aaci_1023.
7. O-Phospho-L-homoserine => L-Cystathionine. Reaction R13363. No gene is listed for this step.
8. L-Cystathionine => L-Homocysteine. L-Cystathionine + H2O <=> L-Homocysteine + Ammonia + Pyruvate (R01286, EC 4.4.1.13). Catalysed by cysteine-S-conjugate beta-lyase: Aaci_1855.
9. L-Homocysteine => L-Methionine. 5-Methyltetrahydrofolate + L-Homocysteine <=> Tetrahydrofolate + L-Methionine (R00946, EC 2.1.1.13). Catalysed by methionine synthase / methylenetetrahydrofolate reductase (NADH): Aaci_1583. Alternatively: 5-Methyltetrahydropteroyltri-L-glutamate + L-Homocysteine <=> Tetrahydropteroyltri-L-glutamate + L-Methionine (R04405, EC 2.1.1.14). Catalysed by 5-methyltetrahydropteroyltriglutamate--homocysteine methyltransferase: Aaci_0760.

## Reaction sequence 4
1. Chorismate => Anthranilate. Chorismate + Ammonia <=> Anthranilate + Pyruvate + H2O (R00985, EC 4.1.3.27). Catalysed by anthranilate synthase component I: Aaci_1220; anthranilate synthase component II: Aaci_1219. Alternatively: Chorismate + L-Glutamine <=> Anthranilate + Pyruvate + L-Glutamate (R00986, EC 4.1.3.27). Catalysed by anthranilate synthase component I: Aaci_1220; anthranilate synthase component II: Aaci_1219.
2. Anthranilate => N-(5-Phospho-D-ribosyl)anthranilate. N-(5-Phospho-D-ribosyl)anthranilate + Diphosphate <=> Anthranilate + 5-Phospho-alpha-D-ribose 1-diphosphate (R01073, EC 2.4.2.18). Catalysed by anthranilate phosphoribosyltransferase: Aaci_1671.
3. N-(5-Phospho-D-ribosyl)anthranilate <=> 1-(2-Carboxyphenylamino)-1-deoxy-D-ribulose 5-phosphate (R03509, EC 5.3.1.24). Catalysed by phosphoribosylanthranilate isomerase: Aaci_1669.
4. 1-(2-Carboxyphenylamino)-1-deoxy-D-ribulose 5-phosphate => Indoleglycerol phosphate. 1-(2-Carboxyphenylamino)-1-deoxy-D-ribulose 5-phosphate <=> Indoleglycerol phosphate + CO2 + H2O (R03508, EC 4.1.1.48). Catalysed by indole-3-glycerol phosphate synthase: Aaci_1670.
5. Indoleglycerol phosphate => L-Tryptophan. L-Serine + Indoleglycerol phosphate <=> L-Tryptophan + D-Glyceraldehyde 3-phosphate + H2O (R02722, EC 4.2.1.20). Catalysed by tryptophan synthase alpha chain: Aaci_1667; tryptophan synthase beta chain: Aaci_1668.

## Reaction sequence 5
1. Glycerone phosphate <=> D-Glyceraldehyde 3-phosphate. D-Glyceraldehyde 3-phosphate <=> Glycerone phosphate (R01015, EC 5.3.1.1). Catalysed by triosephosphate isomerase (TIM): Aaci_0742.
2. D-Glyceraldehyde 3-phosphate <=> 3-Phospho-D-glyceroyl phosphate. D-Glyceraldehyde 3-phosphate + Orthophosphate + NAD+ <=> 3-Phospho-D-glyceroyl phosphate + NADH + H+ (R01061, EC 1.2.1.12). Catalysed by glyceraldehyde 3-phosphate dehydrogenase (phosphorylating): Aaci_2273.
3. 3-Phospho-D-glyceroyl phosphate <=> 3-Phospho-D-glycerate. ATP + 3-Phospho-D-glycerate <=> ADP + 3-Phospho-D-glyceroyl phosphate (R01512, EC 2.7.2.3). Catalysed by phosphoglycerate kinase: Aaci_0741.
4. 3-Phospho-D-glycerate <=> 2-Phospho-D-glycerate. 2-Phospho-D-glycerate <=> 3-Phospho-D-glycerate (R01518, EC 5.4.2.12). Catalysed by 2,3-bisphosphoglycerate-independent phosphoglycerate mutase: Aaci_0743.
5. 2-Phospho-D-glycerate <=> Phosphoenolpyruvate. 2-Phospho-D-glycerate <=> Phosphoenolpyruvate + H2O (R00658, EC 4.2.1.11). Catalysed by enolase 1/2/3: Aaci_0744.
6. Phosphoenolpyruvate => Pyruvate. ATP + Pyruvate <=> ADP + Phosphoenolpyruvate (R00200, EC 2.7.1.40). Catalysed by pyruvate kinase: Aaci_2352.

## Reaction sequence 6
1. D-Fructose 6-phosphate + D-Glyceraldehyde 3-phosphate <=> D-Erythrose 4-phosphate + D-Xylulose 5-phosphate (R01067, EC 2.2.1.1). Catalysed by transketolase: Aaci_0946.
2. D-Erythrose 4-phosphate + D-Fructose 6-phosphate <=> Sedoheptulose 7-phosphate + D-Glyceraldehyde 3-phosphate. Sedoheptulose 7-phosphate + D-Glyceraldehyde 3-phosphate <=> D-Erythrose 4-phosphate + D-Fructose 6-phosphate (R08575, EC 2.2.1.2). Catalysed by transaldolase: Aaci_2783.
3. Sedoheptulose 7-phosphate + D-Glyceraldehyde 3-phosphate <=> D-Ribose 5-phosphate + D-Xylulose 5-phosphate (R01641, EC 2.2.1.1). Catalysed by transketolase: Aaci_0946.
4. D-Xylulose 5-phosphate <=> D-Ribulose 5-phosphate. D-Ribulose 5-phosphate <=> D-Xylulose 5-phosphate (R01529, EC 5.1.3.1). Catalysed by ribulose-phosphate 3-epimerase: Aaci_1327.
5. D-Ribulose 5-phosphate <=> D-Ribose 5-phosphate. D-Ribose 5-phosphate <=> D-Ribulose 5-phosphate (R01056, EC 5.3.1.6). Catalysed by ribose 5-phosphate isomerase A: Aaci_1881.

## Reaction sequence 7
1. Oxaloacetate + Acetyl-CoA => Citrate. Citrate + CoA <=> Acetyl-CoA + H2O + Oxaloacetate (R00351, EC 2.3.3.1, 2.3.3.5). Catalysed by citrate synthase: Aaci_0798; 2-methylcitrate synthase: Aaci_2221.
2. Citrate => Isocitrate. Citrate <=> cis-Aconitate + H2O (R01325, EC 4.2.1.3). Catalysed by aconitate hydratase A / 2-methylisocitrate dehydratase: Aaci_0916. Then: Isocitrate <=> cis-Aconitate + H2O (R01900, EC 4.2.1.3). Catalysed by aconitate hydratase A / 2-methylisocitrate dehydratase: Aaci_0916. Alternatively: Citrate <=> Isocitrate (R01324, EC 4.2.1.3). Catalysed by aconitate hydratase A / 2-methylisocitrate dehydratase: Aaci_0916.
3. Isocitrate => 2-Oxoglutarate. Isocitrate + NADP+ <=> Oxalosuccinate + NADPH + H+ (R01899, EC 1.1.1.42). Catalysed by isocitrate dehydrogenase: Aaci_1557, Aaci_2348. Then: Oxalosuccinate <=> 2-Oxoglutarate + CO2 (R00268, EC 1.1.1.42). Catalysed by isocitrate dehydrogenase: Aaci_1557, Aaci_2348. Alternatively: Isocitrate + NADP+ <=> 2-Oxoglutarate + CO2 + NADPH + H+ (R00267, EC 1.1.1.42). Catalysed by isocitrate dehydrogenase: Aaci_1557, Aaci_2348. Alternatively: Isocitrate + NAD+ <=> 2-Oxoglutarate + CO2 + NADH + H+ (R00709, EC 1.1.1.41). Catalysed by isocitrate dehydrogenase (NAD+): Aaci_0450.

## Reaction sequence 8
1. L-Glutamate => L-Glutamyl 5-phosphate. ATP + L-Glutamate <=> ADP + L-Glutamyl 5-phosphate (R00239, EC 2.7.2.11). Catalysed by glutamate 5-kinase: Aaci_2885.
2. L-Glutamyl 5-phosphate => L-Glutamate 5-semialdehyde. L-Glutamate 5-semialdehyde + Orthophosphate + NADP+ <=> L-Glutamyl 5-phosphate + NADPH + H+ (R03313, EC 1.2.1.41). Catalysed by glutamate-5-semialdehyde dehydrogenase: Aaci_2884.
3. L-Glutamate 5-semialdehyde => (S)-1-Pyrroline-5-carboxylate. L-Glutamate 5-semialdehyde <=> (S)-1-Pyrroline-5-carboxylate + H2O (R03314). Non-enzymatic.
4. (S)-1-Pyrroline-5-carboxylate => L-Proline. L-Proline + NADP+ <=> (S)-1-Pyrroline-5-carboxylate + NADPH + H+ (R01251, EC 1.5.1.2). Catalysed by pyrroline-5-carboxylate reductase: Aaci_2581.

## Reaction sequence 9
1. Carbamoyl phosphate + L-Ornithine => L-Citrulline. Carbamoyl phosphate + L-Ornithine <=> Orthophosphate + L-Citrulline (R01398, EC 2.1.3.3). Catalysed by ornithine carbamoyltransferase: Aaci_1227.
2. L-Citrulline + L-Aspartate => N-(L-Arginino)succinate. ATP + L-Citrulline + L-Aspartate <=> AMP + Diphosphate + N-(L-Arginino)succinate (R01954, EC 6.3.4.5). Catalysed by argininosuccinate synthase: Aaci_1228.
3. N-(L-Arginino)succinate => L-Arginine + Fumarate. N-(L-Arginino)succinate <=> Fumarate + L-Arginine (R01086, EC 4.3.2.1). Catalysed by argininosuccinate lyase: Aaci_1229.

## Reaction sequence 10
1. L-Serine => O-Acetyl-L-serine. L-Serine + Acetyl-CoA <=> O-Acetyl-L-serine + CoA (R00586, EC 2.3.1.30). Catalysed by serine O-acetyltransferase: Aaci_2376.
2. O-Acetyl-L-serine + Hydrogen sulfide => L-Cysteine. O-Acetyl-L-serine + Hydrogen sulfide <=> L-Cysteine + Acetate (R00897, EC 2.5.1.47). Catalysed by cysteine synthase: Aaci_2362.

## Reaction sequence 11 (genes listed for only part of it)
1. 5-Phospho-alpha-D-ribose 1-diphosphate => 1-(5-Phospho-D-ribosyl)-ATP. 1-(5-Phospho-D-ribosyl)-ATP + Diphosphate <=> ATP + 5-Phospho-alpha-D-ribose 1-diphosphate (R01071, EC 2.4.2.17). Catalysed by ATP phosphoribosyltransferase: Aaci_0924; ATP phosphoribosyltransferase regulatory subunit: Aaci_0923.
2. 1-(5-Phospho-D-ribosyl)-ATP => Phosphoribosyl-AMP. 1-(5-Phospho-D-ribosyl)-ATP + H2O <=> Phosphoribosyl-AMP + Diphosphate (R04035, EC 3.6.1.31). Catalysed by phosphoribosyl-AMP cyclohydrolase / phosphoribosyl-ATP pyrophosphohydrolase: Aaci_0930.
3. Phosphoribosyl-AMP => 5-(5-Phospho-D-ribosylaminoformimino)-1-(5-phosphoribosyl)-imidazole-4-carboxamide. Phosphoribosyl-AMP + H2O <=> 5-(5-Phospho-D-ribosylaminoformimino)-1-(5-phosphoribosyl)-imidazole-4-carboxamide (R04037, EC 3.5.4.19). Catalysed by phosphoribosyl-AMP cyclohydrolase / phosphoribosyl-ATP pyrophosphohydrolase: Aaci_0930.
4. 5-(5-Phospho-D-ribosylaminoformimino)-1-(5-phosphoribosyl)-imidazole-4-carboxamide <=> N-(5'-Phospho-D-1'-ribulosylformimino)-5-amino-1-(5''-phospho-D-ribosyl)-4-imidazolecarboxamide (R04640, EC 5.3.1.16). Catalysed by phosphoribosylformimino-5-aminoimidazole carboxamide ribotide isomerase: Aaci_0928.
5. N-(5'-Phospho-D-1'-ribulosylformimino)-5-amino-1-(5''-phospho-D-ribosyl)-4-imidazolecarboxamide => D-erythro-1-(Imidazol-4-yl)glycerol 3-phosphate. N-(5'-Phospho-D-1'-ribulosylformimino)-5-amino-1-(5''-phospho-D-ribosyl)-4-imidazolecarboxamide + L-Glutamine <=> D-erythro-1-(Imidazol-4-yl)glycerol 3-phosphate + 1-(5'-Phosphoribosyl)-5-amino-4-imidazolecarboxamide + L-Glutamate (R04558, EC 4.3.2.10). Catalysed by imidazole glycerol-phosphate synthase subunit HisF: Aaci_0929; imidazole glycerol-phosphate synthase subunit HisH: Aaci_0927.
6. D-erythro-1-(Imidazol-4-yl)glycerol 3-phosphate => 3-(Imidazol-4-yl)-2-oxopropyl phosphate. D-erythro-1-(Imidazol-4-yl)glycerol 3-phosphate <=> 3-(Imidazol-4-yl)-2-oxopropyl phosphate + H2O (R03457, EC 4.2.1.19). Catalysed by imidazoleglycerol-phosphate dehydratase: Aaci_0926.
7. 3-(Imidazol-4-yl)-2-oxopropyl phosphate => L-Histidinol phosphate. L-Histidinol phosphate + 2-Oxoglutarate <=> 3-(Imidazol-4-yl)-2-oxopropyl phosphate + L-Glutamate (R03243, EC 2.6.1.9). Catalysed by histidinol-phosphate aminotransferase: Aaci_0824, Aaci_1868.
8. L-Histidinol phosphate => L-Histidinol. Reaction R03013. No gene is listed for this step.
9. L-Histidinol => L-Histidinal. L-Histidinol + NAD+ <=> L-Histidinal + NADH + H+ (R03012, EC 1.1.1.23). Catalysed by histidinol dehydrogenase: Aaci_0925.
10. L-Histidinal => L-Histidine. L-Histidinal + H2O + NAD+ <=> L-Histidine + NADH + H+ (R01163, EC 1.1.1.23). Catalysed by histidinol dehydrogenase: Aaci_0925.

## Reaction sequence 12 (genes listed for only part of it)
1. Phosphoenolpyruvate + D-Erythrose 4-phosphate => 2-Dehydro-3-deoxy-D-arabino-heptonate 7-phosphate. Phosphoenolpyruvate + D-Erythrose 4-phosphate + H2O <=> 2-Dehydro-3-deoxy-D-arabino-heptonate 7-phosphate + Orthophosphate (R01826, EC 2.5.1.54). Catalysed by 3-deoxy-7-phosphoheptulonate synthase: Aaci_1666, Aaci_2402.
2. 2-Dehydro-3-deoxy-D-arabino-heptonate 7-phosphate => 3-Dehydroquinate. 2-Dehydro-3-deoxy-D-arabino-heptonate 7-phosphate <=> 3-Dehydroquinate + Orthophosphate (R03083, EC 4.2.3.4). Catalysed by 3-dehydroquinate synthase: Aaci_1673.
3. 3-Dehydroquinate => 3-Dehydroshikimate. 3-Dehydroquinate <=> 3-Dehydroshikimate + H2O (R03084, EC 4.2.1.10). Catalysed by 3-dehydroquinate dehydratase II: Aaci_1796.
4. 3-Dehydroshikimate => Shikimate. Reaction R02413. No gene is listed for this step.
5. Shikimate => Shikimate 3-phosphate. ATP + Shikimate <=> ADP + Shikimate 3-phosphate (R02412, EC 2.7.1.71). Catalysed by shikimate kinase: Aaci_1804.
6. Shikimate 3-phosphate => 5-O-(1-Carboxyvinyl)-3-phosphoshikimate. Phosphoenolpyruvate + Shikimate 3-phosphate <=> Orthophosphate + 5-O-(1-Carboxyvinyl)-3-phosphoshikimate (R03460, EC 2.5.1.19). Catalysed by 3-phosphoshikimate 1-carboxyvinyltransferase: Aaci_0640.
7. 5-O-(1-Carboxyvinyl)-3-phosphoshikimate => Chorismate. 5-O-(1-Carboxyvinyl)-3-phosphoshikimate <=> Chorismate + Orthophosphate (R01714, EC 4.2.3.5). Catalysed by chorismate synthase: Aaci_1674.

## Reaction sequence 13 (genes listed for only part of it)
1. L-Glutamate => N-Acetyl-L-glutamate. Acetyl-CoA + L-Glutamate <=> CoA + N-Acetyl-L-glutamate (R00259, EC 2.3.1.1). Catalysed by amino-acid N-acetyltransferase: Aaci_1225.
2. N-Acetyl-L-glutamate => N-Acetyl-L-glutamate 5-phosphate. ATP + N-Acetyl-L-glutamate <=> ADP + N-Acetyl-L-glutamate 5-phosphate (R02649, EC 2.7.2.8). Catalysed by acetylglutamate kinase: Aaci_1223.
3. N-Acetyl-L-glutamate 5-phosphate => N-Acetyl-L-glutamate 5-semialdehyde. N-Acetyl-L-glutamate 5-semialdehyde + Orthophosphate + NADP+ <=> N-Acetyl-L-glutamate 5-phosphate + NADPH + H+ (R03443, EC 1.2.1.38). Catalysed by N-acetyl-gamma-glutamyl-phosphate reductase: Aaci_1222.
4. N-Acetyl-L-glutamate 5-semialdehyde => N-Acetylornithine. N-Acetylornithine + 2-Oxoglutarate <=> N-Acetyl-L-glutamate 5-semialdehyde + L-Glutamate (R02283, EC 2.6.1.11). Catalysed by acetylornithine/N-succinyldiaminopimelate aminotransferase: Aaci_1224.
5. N-Acetylornithine + Carbamoyl phosphate => N-Acetyl-L-citrulline. Reaction R07245. No gene is listed for this step.
6. N-Acetyl-L-citrulline => L-Citrulline. Reaction R09107. No gene is listed for this step.
7. L-Citrulline + L-Aspartate => N-(L-Arginino)succinate. Reaction R01954 (Aaci_1228), as in step 2 of reaction sequence 9.
8. N-(L-Arginino)succinate => L-Arginine + Fumarate. Reaction R01086 (Aaci_1229), as in step 3 of reaction sequence 9.

## Reaction sequence 14
1. Chorismate <=> Prephenate (R01715, EC 5.4.99.5). Catalysed by chorismate mutase: Aaci_1672.
2. Prephenate => Phenylpyruvate. Prephenate <=> Phenylpyruvate + H2O + CO2 (R01373, EC 4.2.1.51). Catalysed by prephenate dehydratase: Aaci_1429.
3. Phenylpyruvate => L-Phenylalanine. L-Phenylalanine + 2-Oxoglutarate <=> Phenylpyruvate + L-Glutamate (R00694, EC 2.6.1.1, 2.6.1.9). Catalysed by aspartate aminotransferase: Aaci_2798; histidinol-phosphate aminotransferase: Aaci_0824, Aaci_1868.

## Reaction sequence 15
1. Chorismate => Prephenate. Reaction R01715 (Aaci_1672), as in step 1 of reaction sequence 14.
2. Prephenate => 3-(4-Hydroxyphenyl)pyruvate. Prephenate + NAD+ <=> 3-(4-Hydroxyphenyl)pyruvate + CO2 + NADH + H+ (R01728, EC 1.3.1.12). Catalysed by prephenate dehydrogenase: Aaci_1665.
3. 3-(4-Hydroxyphenyl)pyruvate => L-Tyrosine. L-Tyrosine + 2-Oxoglutarate <=> 3-(4-Hydroxyphenyl)pyruvate + L-Glutamate (R00734, EC 2.6.1.1, 2.6.1.9). Catalysed by aspartate aminotransferase: Aaci_2798; histidinol-phosphate aminotransferase: Aaci_0824, Aaci_1868.

## Reaction sequence 16 (genes listed for only part of it)
1. Pyruvate => (R)-2-Methylmalate. Reaction R07399. No gene is listed for this step.
2. (R)-2-Methylmalate => 2-Methylmaleate. (R)-2-Methylmalate <=> 2-Methylmaleate + H2O (R03896, EC 4.2.1.35). Catalysed by 3-isopropylmalate/(R)-2-methylmalate dehydratase large subunit: Aaci_2225; 3-isopropylmalate/(R)-2-methylmalate dehydratase small subunit: Aaci_2224.
3. 2-Methylmaleate => D-erythro-3-Methylmalate. 2-Methylmaleate + H2O <=> D-erythro-3-Methylmalate (R03898, EC 4.2.1.35). Catalysed by 3-isopropylmalate/(R)-2-methylmalate dehydratase large subunit: Aaci_2225; 3-isopropylmalate/(R)-2-methylmalate dehydratase small subunit: Aaci_2224.
4. D-erythro-3-Methylmalate => 2-Oxobutanoate. 2-Oxobutanoate + CO2 + NADH + H+ <=> D-erythro-3-Methylmalate + NAD+ (R00994, EC 1.1.1.85). Catalysed by 3-isopropylmalate dehydrogenase: Aaci_2226.

## Reaction sequence 17 (genes listed for only part of it)
1. 3-Phospho-D-glycerate <=> 3-Phosphonooxypyruvate. 3-Phospho-D-glycerate + NAD+ <=> 3-Phosphonooxypyruvate + NADH + H+ (R01513, EC 1.1.1.95). Catalysed by D-3-phosphoglycerate dehydrogenase / 2-oxoglutarate reductase: Aaci_1231.
2. 3-Phosphonooxypyruvate <=> O-Phospho-L-serine. O-Phospho-L-serine + 2-Oxoglutarate <=> 3-Phosphonooxypyruvate + L-Glutamate (R04173, EC 2.6.1.52). Catalysed by phosphoserine aminotransferase: Aaci_1232.
3. O-Phospho-L-serine => L-Serine. Reaction R00582. No gene is listed for this step.

## Further reactions
  N-Succinyl-2-L-amino-6-oxoheptanedioate => N-Succinyl-LL-2,6-diaminoheptanedioate. N-Succinyl-LL-2,6-diaminoheptanedioate + 2-Oxoglutarate <=> N-Succinyl-2-L-amino-6-oxoheptanedioate + L-Glutamate (R04475, EC 2.6.1.17). Catalysed by acetylornithine/N-succinyldiaminopimelate aminotransferase: Aaci_1224.
  2,3,4,5-Tetrahydrodipicolinate => LL-2,6-Diaminoheptanedioate. LL-2,6-Diaminoheptanedioate + 2-Oxoglutarate <=> 2,3,4,5-Tetrahydrodipicolinate + L-Glutamate + H2O (R07613, EC 2.6.1.83). Catalysed by LL-diaminopimelate aminotransferase: Aaci_0217.
  L-Threonine => 2-Oxobutanoate. L-Threonine <=> 2-Oxobutanoate + Ammonia (R00996, EC 4.3.1.19). Catalysed by threonine dehydratase: Aaci_0801.
  L-Methionine => S-Adenosyl-L-methionine. Orthophosphate + Diphosphate + S-Adenosyl-L-methionine <=> ATP + L-Methionine + H2O (R00177, EC 2.5.1.6). Catalysed by S-adenosylmethionine synthetase: Aaci_2574.
  L-Arginine => L-Ornithine + Urea. L-Arginine + H2O <=> L-Ornithine + Urea (R00551, EC 3.5.3.1). Catalysed by arginase: Aaci_0321.
  O-Phospho-L-homoserine => L-Threonine. O-Phospho-L-homoserine + H2O <=> L-Threonine + Orthophosphate (R01466, EC 4.2.3.1). Catalysed by threonine synthase: Aaci_1022.
  D-Fructose 6-phosphate <=> D-Fructose 1,6-bisphosphate. ATP + D-Fructose 6-phosphate <=> ADP + D-Fructose 1,6-bisphosphate (R00756, EC 2.7.1.11). Catalysed by 6-phosphofructokinase 1: Aaci_2135.
  D-Fructose 1,6-bisphosphate <=> D-Glyceraldehyde 3-phosphate. D-Fructose 1,6-bisphosphate <=> Glycerone phosphate + D-Glyceraldehyde 3-phosphate (R01068, EC 4.1.2.13). Catalysed by fructose-bisphosphate aldolase, class I: Aaci_2134.
  L-Arogenate => L-Phenylalanine. L-Arogenate <=> L-Phenylalanine + H2O + CO2 (R00691, EC 4.2.1.51). Catalysed by prephenate dehydratase: Aaci_1429.
  D-Ribose 5-phosphate => 5-Phospho-alpha-D-ribose 1-diphosphate. ATP + D-Ribose 5-phosphate <=> AMP + 5-Phospho-alpha-D-ribose 1-diphosphate (R01049, EC 2.7.6.1). Catalysed by ribose-phosphate pyrophosphokinase: Aaci_0179.
  3-Methyl-2-oxobutanoic acid => alpha-Isopropylmalate. alpha-Isopropylmalate + CoA <=> Acetyl-CoA + 3-Methyl-2-oxobutanoic acid + H2O (R01213, EC 2.3.3.13). Catalysed by 2-isopropylmalate synthase: Aaci_0264, Aaci_0849.
  alpha-Isopropylmalate => (2R,3S)-3-Isopropylmalate. (2R,3S)-3-Isopropylmalate <=> alpha-Isopropylmalate (R10170, EC 4.2.1.33). Catalysed by 3-isopropylmalate/(R)-2-methylmalate dehydratase large subunit: Aaci_2225; 3-isopropylmalate/(R)-2-methylmalate dehydratase small subunit: Aaci_2224.
  (2R,3S)-3-Isopropylmalate => 4-Methyl-2-oxopentanoate. (2R,3S)-3-Isopropylmalate + NAD+ <=> 4-Methyl-2-oxopentanoate + CO2 + NADH + H+ (R10052, EC 1.1.1.85). Catalysed by 3-isopropylmalate dehydrogenase: Aaci_2226.
  L-Aspartate <=> Oxaloacetate. L-Aspartate + 2-Oxoglutarate <=> Oxaloacetate + L-Glutamate (R00355, EC 2.6.1.1). Catalysed by aspartate aminotransferase: Aaci_2798.
  L-Aspartate => L-Asparagine. ATP + L-Aspartate + L-Glutamine + H2O <=> AMP + Diphosphate + L-Asparagine + L-Glutamate (R00578, EC 6.3.5.4). Catalysed by asparagine synthase (glutamine-hydrolysing): Aaci_0101.
  L-Glutamate => L-Glutamine. ATP + L-Glutamate + Ammonia <=> ADP + Orthophosphate + L-Glutamine (R00253, EC 6.3.1.2). Catalysed by glutamine synthetase: Aaci_1573, Aaci_1628, Aaci_2467.
  L-Glutamine => L-Glutamate. 2 L-Glutamate + NADP+ <=> L-Glutamine + 2-Oxoglutarate + NADPH + H+ (R00114, EC 1.4.1.13). Catalysed by glutamate synthase (NADPH) large chain: Aaci_1226.
  Glycine <=> L-Serine. 5,10-Methylenetetrahydrofolate + Glycine + H2O <=> Tetrahydrofolate + L-Serine (R00945, EC 2.1.2.1). Catalysed by glycine hydroxymethyltransferase: Aaci_2768.
  L-Serine => Pyruvate. L-Serine <=> Pyruvate + Ammonia (R00220, EC 4.3.1.19). Catalysed by threonine dehydratase: Aaci_0801.
  (S)-1-Pyrroline-5-carboxylate => L-Proline. L-Proline + NAD+ <=> (S)-1-Pyrroline-5-carboxylate + NADH + H+ (R01248, EC 1.5.1.2). Catalysed by pyrroline-5-carboxylate reductase: Aaci_2581.
  O-Phospho-L-serine => L-Cysteine. O-Phospho-L-serine + Hydrogen sulfide <=> L-Cysteine + Orthophosphate (R07274, EC 2.5.1.47). Catalysed by cysteine synthase: Aaci_2362.
  L-Histidinol => L-Histidine. L-Histidinol + 2 NAD+ + H2O <=> L-Histidine + 2 NADH + 2 H+ (R01158, EC 1.1.1.23). Catalysed by histidinol dehydrogenase: Aaci_0925.
  L-Leucine <=> 4-Methyl-2-oxopentanoate. L-Leucine + 2-Oxoglutarate <=> 4-Methyl-2-oxopentanoate + L-Glutamate (R01090, EC 2.6.1.42). Catalysed by branched-chain amino acid aminotransferase: Aaci_2232.

The pathway described above: Biosynthesis of amino acids - Alicyclobacillus acidocaldarius subsp. acidocaldarius DSM 446
KEGG pathway aac01230
Class: Pathway map

## Modules complete in this genome
  Lysine biosynthesis, DAP aminotransferase pathway, aspartate => lysine (M00527)
  Valine/isoleucine biosynthesis, pyruvate => valine / 2-oxobutanoate => isoleucine (M00019)
  Cysteine biosynthesis, serine => cysteine (M00021)
  Tryptophan biosynthesis, chorismate => tryptophan (M00023)
  Citrate cycle, first carbon oxidation, oxaloacetate => 2-oxoglutarate (M00010)
  Glycolysis, core module involving three-carbon compounds (M00002)
  PRPP biosynthesis, ribose-5P => PRPP (M00005)
  Lysine biosynthesis, acetyl-DAP pathway, aspartate => lysine (M00525)
  Pentose phosphate pathway, non-oxidative phase, fructose-6P => ribose-5P (M00007)
  Proline biosynthesis, glutamate => proline (M00015)
  Methionine biosynthesis, aspartate => homoserine => methionine (M00017)
  Threonine biosynthesis, aspartate => homoserine => threonine (M00018)
  Isoleucine biosynthesis, threonine => 2-oxobutanoate => isoleucine (M00570)
  Leucine biosynthesis, 2-oxoisovalerate => 2-oxoisocaproate (M00432)
  Arginine biosynthesis, ornithine => arginine (M00844)
